One subsystem of 480.345 (emmamglass/PATHGENN), a genome-scale metabolic model of Moraxella catarrhalis: 11 reactions and 13 genes.
The model file names no subsystems; reactions are grouped by the subsystem or pathway that their identifiers have in BiGG, VMH, KEGG or MetaCyc, so a group may be only a fragment of its pathway.
The model names genes by KEGG entries, such as mcs:DR90_11. These are probably homologs, not this organism's own genes.

1. 2-oxoacid dehydrogenase family protein, EC 2.3.1.61
   Succinyl-CoA + Dihydrolipoamide-E <=> S-Succinyldihydrolipoamide-E + CoA  (cytosol)
   Genes: mcs:DR90_11

2. 2-oxoglutarate dehydrogenase E1 component, putative / oxoglutarate decarboxylase, putative / alpha-ketoglutaric dehydrogenase, putative, EC 1.2.4.2
   3-Carboxy-1-hydroxypropyl-ThPP + Enzyme N6-(lipoyl)lysine <=> TPP + S-Succinyldihydrolipoamide-E  (cytosol)
   Genes: mct:MCR_0071

3. 2-Oxoglutarate Dehydrogenase E1 Component, Putative / Oxoglutarate Decarboxylase, Putative / Alpha-Ketoglutaric Dehydrogenase, Putative, EC 1.2.4.2
   2-Oxoglutarate + TPP + H+ => 3-Carboxy-1-hydroxypropyl-ThPP + CO2  (cytosol)
   Genes: mct:MCR_0071

4. Complex_II, EC 1.3.5.1
   Succinate + Q <=> Fumarate + QH2  (cytosol)
   Genes: mct:MCR_0068 or mct:MCR_0066 or mct:MCR_0067 or mct:MCR_0069

5. Fumarate Hydratase, EC 4.2.1.2
   L-Malate <=> H2O + Fumarate  (cytosol)
   Genes: mct:MCR_1072 or mct:MCR_1744

6. Malate Dehydrogenase (Nad), EC 1.1.1.299, 1.1.1.37
   NAD + L-Malate <=> NADH + Oxaloacetate + H+  (cytosol)
   Genes: mcs:DR90_485

7. Citrate Synthase, EC 2.3.3.1, 2.3.3.16, 2.3.3.3
   H2O + Acetyl-CoA + Oxaloacetate => CoA + H+ + Citrate  (cytosol)
   Genes: mcs:DR90_17

8. Aconitate Hydratase, EC 4.2.1.3, 4.2.1.4
   Citrate <=> H2O + cis-Aconitate  (cytosol)
   Genes: mcat:MC25239_00411 or hyf:DTO96_101282

9. Aconitate Hydratase, Cytoplasmic, Putative / Citrate Hydro-Lyase/Aconitase, Putative, EC 4.2.1.3
   cis-Aconitate + H2O <=> Isocitrate  (cytosol)
   Genes: mcat:MC25239_00411 or hyf:DTO96_101282

10. Isocitrate:Nadp+ Oxidoreductase, EC 1.1.1.42
   NADP + Isocitrate <=> NADPH + H+ + Oxalosuccinate  (cytosol)
   Genes: mcat:MC25239_00350

11. IDH (ambiguous), EC 1.1.1.42, 4.1.1.-
   Oxalosuccinate + H+ => CO2 + 2-Oxoglutarate  (cytosol)
   Genes: mcat:MC25239_00350

Subsystem: Citrate cycle (TCA cycle)